Path2Models BMID000000140748: Starch and sucrose metabolism
Organism: Burkholderia pseudomallei MSHR346
18 reactions and 26 genes.
The model assigns no subsystems; reactions are grouped by the KEGG pathway of their KEGG reaction, so a group may be only a fragment of its pathway. Arrows are two-way because the pipeline did not curate directions.

reaction | equation | compartment | EC | gene rule | PMID
MNXR35757_i: alpha-D-Glucose 6-phosphate ketol-isomerase | beta-D-fructofuranose 6-phosphate(2-) ⇌ alpha-D-glucose 6-phosphate(2-) | intracellular | 5.3.1.9 | GBP346_A2417 or MetaCyc_GHVQ_2410_MONOMER | -
MNXR34277_i: alpha-D-Glucose 1-phosphate 1,6-phosphomutase | alpha-D-glucose 6-phosphate(2-) ⇌ alpha-D-glucose 1-phosphate(2-) | intracellular | 5.4.2.10, 5.4.2.2, 5.4.2.5, 5.4.2.6, 5.4.2.8 | GBP346_A3263 or MetaCyc_GHVQ_1515_MONOMER | -
MNXR37123_i: UTP:alpha-D-glucose-1-phosphate uridylyltransferase | H(+) + diphosphate(3-) + UDP-D-glucose(2-) ⇌ H(+) + UTP (3-) + alpha-D-glucose 1-phosphate(2-) | intracellular | 2.7.7.9 | GBP346_A1713 or GBP346_A3388 or MetaCyc_GHVQ_1709_MONOMER or MetaCyc_GHVQ_3380_MONOMER | -
MNXR33815_i: ATP:alpha-D-glucose-1-phosphate adenylyltransferase | H(+) + ATP + alpha-D-glucose 1-phosphate(2-) ⇌ diphosphate(3-) + ADP-D-glucose | intracellular | 2.7.7.27 | - | -
MNXR14890_i: ATP:alpha-D-glucose 6-phosphotransferase | H(+) + alpha-D-glucose 6-phosphate(2-) + ADP ⇌ ATP + alpha-D-glucose | intracellular | 2.7.1.1, 2.7.1.2 | GBP346_A3192 | -
MNXR14508_i: maltose glucohydrolase | maltose + H2O ⇌ 2 alpha-D-glucose | intracellular | 3.2.1.20 | GBP346_A1579 | -
MNXR14892_i: alpha-D-Glucose 6-phosphate phosphohydrolase | H2O + alpha-D-glucose 6-phosphate(2-) ⇌ phosphate + alpha-D-glucose | intracellular | 3.1.3.9 | GBP346_A3192 | -
MNXR59394_i: UDPglucose:D-glucose-6-phosphate 1-alpha-D-glucosyltransferase | H(+) + UDP + alpha,alpha-trehalose 6-phosphate(2-) ⇌ alpha-D-glucose 6-phosphate(2-) + UDP-D-glucose(2-) | intracellular | 2.4.1.15 | GBP346_A1103 or GBP346_A2934 or MetaCyc_GHVQ_1101_MONOMER or MetaCyc_GHVQ_2927_MONOMER | -
MNXR24865_i: UDP-glucose:NAD+ 6-oxidoreductase | H2O + UDP-D-glucose(2-) + 2 NAD(+) ⇌ 3 H(+) + 2 NADH(2-) + UDP-alpha-D-glucuronate(3-) | intracellular | 1.1.1.22 | GBP346_A3058 or MetaCyc_GHVQ_3051_MONOMER | -
MNXR35952_i: ATP:D-fructose 6-phosphotransferase | H(+) + ADP + beta-D-fructofuranose 6-phosphate(2-) ⇌ beta-D-fructofuranose + ATP | intracellular | 2.7.1.1, 2.7.1.4 | GBP346_A0253 or GBP346_A0798 | -
MNXR5121_i: Trehalose-6-phosphate phosphohydrolase | H2O + alpha,alpha-trehalose 6-phosphate(2-) ⇌ alpha,alpha-trehalose + phosphate | intracellular | 3.1.3.12 | GBP346_A2935 or MetaCyc_GHVQ_2928_MONOMER | -
MNXR3648_i: Maltose alpha-D-glucosylmutase | alpha,alpha-trehalose ⇌ maltose | intracellular | 5.4.99.16, 5.4.99.6 | GBP346_A1583 | -
MNXR59801_i: 1,4-alpha-D-Glucan:1,4-alpha-D-glucan 4-alpha-D-glycosyltransferase | maltose ⇌ D-glucopyranose + linear maltodextrin | intracellular | 2.4.1.25 | GBP346_A1579 | -
MNXR59322_i: 1,4-alpha-D-Glucan:1,4-alpha-D-glucan 6-alpha-D-(1,4-alpha-D-glucano)-transferase | linear maltodextrin ⇌ starch | intracellular | 2.4.1.18 | GBP346_A1582 | -
MNXR14946_i: 1,4-alpha-D-Glucan glucanohydrolase | starch ⇌ starch + H2O | intracellular | 3.2.1.1 | GBP346_A1583 | -
MNXR61295_i: R09995 | alpha,alpha-trehalose ⇌ starch | intracellular | - | GBP346_A1578 or GBP346_A1580 or GBP346_A1581 | -
MNXR61294_i: alpha-maltose 1-phosphate:(1->4)-alpha-D-glucan 4-alpha-D-maltosyltransferase | linear maltodextrin + phosphate ⇌ alpha-maltose 1-phosphate + linear maltodextrin | intracellular | 2.4.99.16 | GBP346_A1584 | -
MNXR6562_i: beta-D-Glucose 1-phosphate 1,6-phosphomutase | beta-D-glucose 1-phosphate(2-) ⇌ beta-D-glucose 6-phosphate(2-) | intracellular | 5.4.2.6 | - | -